One subsystem of Path2Models BMID000000142625, a genome-scale metabolic model of Staphylococcus aureus (strain TW20 / 0582): 11 reactions and 6 genes.
The model assigns no subsystems; reactions are grouped by the KEGG pathway of their KEGG reaction, so a group may be only a fragment of its pathway. Arrows are two-way because the pipeline did not curate directions.

1. ATP:FMN adenylyltransferase, EC 2.7.7.2
   H(+) + ATP + flavin mononucleotide ⇌ diphosphate(3-) + FAD  (intracellular)
   Genes: SATW20_12660

2. GTP 7,8-8,9-dihydrolase (diphosphate-forming), EC 3.5.4.25
   3 H2O + GTP ⇌ 2 H(+) + diphosphate(3-) + formate + 2,5-diamino-4-hydroxy-6-(5-phosphonatoribosylamino)pyrimidine(3-)  (intracellular)
   Genes: SATW20_17590

3. 2,5-Diamino-6-hydroxy-4-(5-phosphoribosylamino)-pyrimidine 2-aminohydrolase, EC 3.5.4.26
   H(+) + H2O + 2,5-diamino-4-hydroxy-6-(5-phosphonatoribosylamino)pyrimidine(3-) ⇌ NH4(+) + 5-amino-6-(5-phospho-D-ribosylamino)uracil  (intracellular)
   Genes: SATW20_17610

4. 5-amino-6-(5-phosphoribitylamino)uracil:NADP+ 1'-oxidoreductase, EC 1.1.1.193
   H(+) + 5-amino-6-(5-phospho-D-ribosylamino)uracil + NADPH ⇌ 5-amino-6-(5-phospho-D-ribitylamino)uracil + NADP(+)  (intracellular)
   Genes: SATW20_17610

5. FMNH2:NADP+ oxidoreductase, EC 1.5.1.-, 1.5.1.29, 1.5.1.38, 1.5.1.39
   2 H(+) + flavin mononucleotide + NADPH ⇌ FMNH2 + NADP(+)  (intracellular)
   Genes: SATW20_04070

6. FMNH2:NAD+ oxidoreductase, EC 1.5.1.-, 1.5.1.29, 1.5.1.39, 1.5.1.41, 1.5.1.42
   2 H(+) + NADH(2-) + flavin mononucleotide ⇌ FMNH2 + NAD(+)  (intracellular)
   Genes: SATW20_04070

7. D-ribulose 5-phosphate formate-lyase (L-3,4-dihydroxybutan-2-one 4-phosphate-forming), EC 4.1.99.12
   H(+) + 1-deoxy-L-glycero-tetrulose 4-phosphate + formate ⇌ D-ribulose 5-phosphate(2-)  (intracellular)
   Genes: SATW20_17590

8. ATP:riboflavin 5'-phosphotransferase, EC 2.7.1.26
   H(+) + flavin mononucleotide + ADP ⇌ riboflavin + ATP  (intracellular)
   Genes: SATW20_12660

9. 6,7-Dimethyl-8-(1-D-ribityl)lumazine:6,7-dimethyl-8-(1-D-ribityl)lumazine 2,3-butanediyltransferase, EC 2.5.1.9
   H(+) + riboflavin + 5-amino-6-(D-ribitylamino)uracil ⇌ H(+) + 2 6,7-dimethyl-8-(1-D-ribityl)lumazine  (intracellular)
   Genes: SATW20_17600

10. 5-amino-6-(D-ribitylamino)uracil butanedionetransferase, EC 2.5.1.78, 2.5.1.9
   H(+) + 6,7-dimethyl-8-(1-D-ribityl)lumazine + 2 H2O + phosphate ⇌ H(+) + 1-deoxy-L-glycero-tetrulose 4-phosphate + 5-amino-6-(D-ribitylamino)uracil  (intracellular)
   Genes: SATW20_17580

11. CTP:riboflavin 5'-phosphotransferase, EC 2.7.1.161
   H(+) + CDP + flavin mononucleotide ⇌ riboflavin + CTP(3-)  (intracellular)
   Genes: SATW20_12660

Subsystem: Riboflavin metabolism